One subsystem of AGORA 1.03 Lactobacillus antri DSM 16041, a genome-scale metabolic model of Lactobacillus antri DSM 16041: 24 reactions and 37 genes.

1. alcohol dehydrogenase (ethanol), EC 1.1.1.1, 1.1.1.71
   ethanol + NAD+ <=> acetaldehyde + H+ + NADH  (cytosol)
   Genes: 525309.3.peg.1016 or 525309.3.peg.1220 or 525309.3.peg.762 or 525309.3.peg.794 or 525309.3.peg.862

2. Aldehyde Dehydrogenase (Acetaldehyde, NAD), EC 1.2.1.3, 1.2.1.5
   acetaldehyde + H2O + NAD+ => acetate + 2 H+ + NADH  (cytosol)
   Genes: 525309.3.peg.1219

3. Enolase, EC 4.2.1.11
   D-Glycerate 2-phosphate <=> H2O + Phosphoenolpyruvate  (cytosol)
   Genes: 525309.3.peg.1087

4. Pyruvate Kinase, EC 2.7.1.40
   ADP + H+ + Phosphoenolpyruvate => ATP + pyruvate  (cytosol)
   Genes: 525309.3.peg.591

5. L-Lactate Dehydrogenase, EC 1.1.1.27
   (S)-lactate + NAD+ <=> H+ + NADH + pyruvate  (cytosol)
   Genes: 525309.3.peg.1122 or 525309.3.peg.1195 or 525309.3.peg.1305 or 525309.3.peg.1507 or 525309.3.peg.1886 or 525309.3.peg.557 or 525309.3.peg.800

6. pyruvate dehydrogenase (lipoamide), EC 1.2.4.1
   H+ + lipoamide + pyruvate => S-Acetyldihydrolipoamide + CO2  (cytosol)

7. pyruvate dehydrogenase (dihydrolipoamide) reversible, EC 2.3.1.12, 2.3.1.168
   S-Acetyldihydrolipoamide + CoA <=> Acetyl-CoA + dihydrolipoamide  (cytosol)
   Genes: 525309.3.peg.466

8. pyruvate dehydrogenase (dihydrolipoamide dehydrogenase)
   dihydrolipoamide + NAD+ => H+ + lipoamide + NADH  (cytosol)
   Genes: 525309.3.peg.1502 or 525309.3.peg.1741 or 525309.3.peg.467

9. phosphoenolpyruvate synthase, EC 2.7.9.2
   ATP + H2O + pyruvate => AMP + 2 H+ + Phosphoenolpyruvate + phosphate  (cytosol)
   Genes: 525309.3.peg.1072

10. aldose 1-epimerase (glucose), reversible
   beta D-glucose <=> D-glucose  (cytosol)
   Genes: 525309.3.peg.1463 or 525309.3.peg.789

11. Hexokinase (D-Glucose:ATP), EC 2.7.1.1, 2.7.1.2
   ATP + D-glucose => ADP + D-Glucose 6-phosphate + H+  (cytosol)
   Genes: 525309.3.peg.245

12. alpha-D-Glucose 6-phosphate ketol-isomerase, EC 5.1.3.15, 5.3.1.9
   D-Glucose 6-phosphate <=> beta-D-glucose 6-phosphate  (cytosol)
   Genes: (525309.3.peg.1337 and 525309.3.peg.1338) or 525309.3.peg.410

13. beta-D-Glucose 6-phosphate ketol-isomerase, EC 5.3.1.9
   beta-D-glucose 6-phosphate <=> D-Fructose 6-phosphate  (cytosol)
   Genes: (525309.3.peg.1337 and 525309.3.peg.1338) or 525309.3.peg.410

14. Phosphofructokinase, EC 2.7.1.11
   ATP + D-Fructose 6-phosphate => ADP + D-Fructose 1,6-bisphosphate + H+  (cytosol)

15. Fructose-Bisphosphate Aldolase, EC 4.1.2.13
   D-Fructose 1,6-bisphosphate <=> Dihydroxyacetone phosphate + Glyceraldehyde 3-phosphate  (cytosol)
   Genes: 525309.3.peg.1075

16. Triose-Phosphate Isomerase, EC 5.3.1.1
   Dihydroxyacetone phosphate <=> Glyceraldehyde 3-phosphate  (cytosol)
   Genes: 525309.3.peg.1074 or 525309.3.peg.1086 or 525309.3.peg.47 or 525309.3.peg.743

17. Glyceraldehyde-3-Phosphate Dehydrogenase, EC 1.2.1.12, 1.2.1.59
   Glyceraldehyde 3-phosphate + NAD+ + phosphate <=> 3-Phospho-D-glyceroyl phosphate + H+ + NADH  (cytosol)
   Genes: 525309.3.peg.1084

18. Acylphosphatase, EC 3.6.1.7
   3-Phospho-D-glyceroyl phosphate + H2O => 3-Phospho-D-glycerate + H+ + phosphate  (cytosol)
   Genes: 525309.3.peg.262

19. Phosphoglycerate Kinase, EC 2.7.2.3
   3-Phospho-D-glycerate + ATP <=> 3-Phospho-D-glyceroyl phosphate + ADP  (cytosol)
   Genes: 525309.3.peg.1085

20. Phosphoglycerate Mutase, EC 5.4.2.1, 5.4.2.11, 5.4.2.12
   D-Glycerate 2-phosphate <=> 3-Phospho-D-glycerate  (cytosol)
   Genes: 525309.3.peg.694 or 525309.3.peg.985

21. Glucose-6-Phosphate Isomerase, EC 5.3.1.9
   D-Glucose 6-phosphate <=> D-Fructose 6-phosphate  (cytosol)
   Genes: (525309.3.peg.1337 and 525309.3.peg.1338) or 525309.3.peg.410

22. phosphoglucomutase
   beta D-Glucose 1-phosphate <=> beta-D-glucose 6-phosphate  (cytosol)
   Genes: 525309.3.peg.1172

23. Phosphoglucomutase, EC 5.4.2.2, 5.4.2.5, 5.4.2.8
   D-Glucose 1-phosphate <=> D-Glucose 6-phosphate  (cytosol)

24. ATPD-glucose 6-phosphotransferase
   ATP + beta D-glucose => ADP + beta-D-glucose 6-phosphate + H+  (cytosol)
   Genes: 525309.3.peg.245

Genes: 525309.3.peg.262, 525309.3.peg.1016, 525309.3.peg.1220, 525309.3.peg.762, 525309.3.peg.794, 525309.3.peg.862, 525309.3.peg.1219, 525309.3.peg.1087, 525309.3.peg.1075, 525309.3.peg.1337, 525309.3.peg.1338, 525309.3.peg.410, 525309.3.peg.1463, 525309.3.peg.789, 525309.3.peg.1084, 525309.3.peg.245, 525309.3.peg.1122, 525309.3.peg.1195, 525309.3.peg.1305, 525309.3.peg.1507, 525309.3.peg.1886, 525309.3.peg.557, 525309.3.peg.800, 525309.3.peg.466, 525309.3.peg.1502, 525309.3.peg.1741, 525309.3.peg.467, 525309.3.peg.1085, 525309.3.peg.694, 525309.3.peg.985, 525309.3.peg.1172, 525309.3.peg.1072, 525309.3.peg.591, 525309.3.peg.1074, 525309.3.peg.1086, 525309.3.peg.47, 525309.3.peg.743

Subsystem: Glycolysis/gluconeogenesis